One subsystem of Gut microbiome atlas model msp_0010, a genome-scale metabolic model of Bacteroides fragilis 1 (metagenomic species pangenome msp_0010): 4 reactions.
The model file names no subsystems; reactions are grouped by the subsystem or pathway that their identifiers have in BiGG, VMH, KEGG or MetaCyc, so a group may be only a fragment of its pathway.

1. octanoyl-[acp]:protein N6-octanoyltransferase, EC 2.3.1.181
   Octanoyl-ACP + Apoprotein → H+ + ACP + Protein N6-(octanoyl)lysine  (cytosol)

2. protein N6-(octanoyl)lysine:sulfur sulfurtransferase, EC 2.8.1.8
   2 S-Adenosyl-L-methionine + 2 S + Protein N6-(octanoyl)lysine → 2 L-Methionine + 2 5'-Deoxyadenosine + Protein N6-(lipoyl)lysine  (cytosol)

3. ATP:lipoate adenylyltransferase, EC 2.7.7.63
   ATP + H+ + Lipoate ⇌ PPi + Lipoyl-AMP  (cytosol)

4. rxn07585, EC 2.7.7.63
   Lipoyl-AMP + Apoprotein → AMP + H+ + Protein N6-(lipoyl)lysine  (cytosol)

Subsystem: Lipoic acid metabolism